One subsystem of Path2Models BMID000000140713, a genome-scale metabolic model of Desulfovibrio desulfuricans (strain ATCC 27774 / DSM 6949): 11 reactions and 8 genes.
The model assigns no subsystems; reactions are grouped by the KEGG pathway of their KEGG reaction, so a group may be only a fragment of its pathway. Arrows are two-way because the pipeline did not curate directions.

1. 7,8-dihydropteroate:L-glutamate ligase (ADP-forming), EC 6.3.2.12, 6.3.2.17
   H(+) + dihydrofolate(2-) + ADP + phosphate <-> ATP + L-glutamate + 7,8-dihydropteroate  (intracellular)
   Genes: Ddes_1739
   KEGG R02237

2. 2-amino-4-hydroxy-6-hydroxymethyl-7,8-dihydropteridine-diphosphate:4-aminobenzoate 2-amino-4-hydroxydihydropteridine-6-methenyltransferase, EC 2.5.1.15
   2-Amino-4-hydroxy-6-hydroxymethyl-7,8-dihydropteridine diphosphate + 4-aminobenzoate <-> diphosphate(3-) + 7,8-dihydropteroate  (intracellular)
   Genes: Ddes_1716
   KEGG R03067

3. 2-amino-4-hydroxy-6-hydroxymethyl-7,8-dihydropteridine:4-aminobenzoate 2-amino-4-hydroxydihydropteridine-6-methenyltransferase, EC 2.5.1.15
   H2O + 7,8-dihydropteroate <-> 4-aminobenzoate + 2-amino-6-(hydroxymethyl)-7,8-dihydropteridin-4-ol  (intracellular)
   Genes: Ddes_1716
   KEGG R03066

4. ATP:2-amino-4-hydroxy-6-hydroxymethyl-7,8-dihydropteridine 6'-pyrophosphotransferase, EC 2.7.6.3
   H(+) + 2-Amino-4-hydroxy-6-hydroxymethyl-7,8-dihydropteridine diphosphate + AMP <-> ATP + 2-amino-6-(hydroxymethyl)-7,8-dihydropteridin-4-ol  (intracellular)
   Genes: Ddes_1186
   KEGG R03503

5. GTP 8,9-lyase (cyclic pyranopterin monophosphate-forming), EC 4.1.99.18
   H2O + GTP <-> diphosphate(3-) + cyclic pyranopterin monophosphate hydrate  (intracellular)
   Genes: Ddes_0500 or Ddes_1269
   KEGG R09394

6. Tetrahydrofolyl-[Glu](n):L-glutamate gamma-ligase (ADP-forming), EC 6.3.2.17
   Tetrahydrofolyl-[Glu](n) + ATP + L-glutamate <-> Tetrahydrofolyl-[Glu](n) + ADP + phosphate  (intracellular)
   Genes: Ddes_1739
   KEGG R04241

7. Tetrahydrofolate:L-glutamate gamma-ligase (ADP-forming), EC 6.3.2.17
   ATP + (6S)-5,6,7,8-tetrahydrofolate + L-glutamate <-> a tetrahydrofolate-glutamate + ADP + phosphate  (intracellular)
   Genes: Ddes_1739
   KEGG R00942

8. 7-carboxy-7-carbaguanine:ammonia ligase (ADP-forming), EC 6.3.4.20
   H(+) + H2O + 7-cyano-7-deazaguanine + ADP + phosphate <-> NH4(+) + ATP + 7-carboxy-7-deazaguanine  (intracellular)
   Genes: Ddes_1083
   KEGG R09978

9. 7-aminomethyl-7-carbaguanine:NADP+ oxidoreductase, EC 1.7.1.13
   3 H(+) + 7-cyano-7-deazaguanine + 2 NADPH <-> 7-ammoniomethyl-7-deazaguanine + 2 NADP(+)  (intracellular)
   Genes: Ddes_0653
   KEGG R07605

10. 2-amino-4-hydroxy-6-(erythro-1,2,3-trihydroxypropyl) dihydropteridine triphosphate lyase, EC 4.2.3.12
   H(+) + triphosphate(4-) + 6-pyruvoyl-5,6,7,8-tetrahydropterin <-> H(+) + 7,8-dihydroneopterin 3'-triphosphate(4-)  (intracellular)
   Genes: Ddes_1485
   KEGG R04286

11. 7,8-dihydroneopterin 3'-triphosphate acetaldehyde-lyase (6-carboxy-5,6,7,8-tetrahydropterin and triphosphate-forming), EC 4.1.2.50
   H(+) + H2O + 7,8-dihydroneopterin 3'-triphosphate(4-) <-> 2 H(+) + 6-carboxy-5,6,7,8-tetrahydropterin + triphosphate(4-) + acetaldehyde  (intracellular)
   Genes: Ddes_1485
   KEGG R09959

Genes: Ddes_1739, Ddes_1716, Ddes_1186, Ddes_1485, Ddes_0500, Ddes_1269, Ddes_1083, Ddes_0653

Subsystem: Folate biosynthesis